One subsystem of Hyphomicrobium-nitrativorans (paromita98/RECONSTRUCTION-OF-GENOME-SCALE-METABOLIC-MODEL), a genome-scale metabolic model of Hyphomicrobium nitrativorans: 13 reactions.

1. Adenosine aminohydrolase, EC 3.5.4.4
   H+ + H2O + Adenosine → NH3 + Inosine  (cytosol)

2. inosine:phosphate alpha-D-ribosyltransferase, EC 2.4.2.1
   Phosphate + Inosine ⇌ Ribose 1-phosphate + HYXN  (cytosol)

3. Deoxyinosine:orthophosphate ribosyltransferase, EC 2.4.2.1
   Phosphate + Deoxyinosine ⇌ HYXN + deoxyribose-1-phosphate  (cytosol)

4. Deoxyguanosine:orthophosphate ribosyltransferase, EC 2.4.2.1
   Phosphate + Deoxyguanosine ⇌ Guanine + deoxyribose-1-phosphate  (cytosol)

5. guanosine:phosphate alpha-D-ribosyltransferase, EC 2.4.2.1
   Phosphate + Guanosine ⇌ Ribose 1-phosphate + Guanine  (cytosol)

6. Adenosine:phosphate alpha-D-ribosyltransferase, EC 2.4.2.1
   Phosphate + Adenosine ⇌ Adenine + Ribose 1-phosphate  (cytosol)

7. Deoxyadenosine:orthophosphate ribosyltransferase, EC 2.4.2.1
   Phosphate + Deoxyadenosine ⇌ Adenine + deoxyribose-1-phosphate  (cytosol)

8. deoxyuridine:orthophosphate 2-deoxy-D-ribosyltransferase, EC 2.4.2.1
   Phosphate + Deoxyuridine ⇌ Uracil + deoxyribose-1-phosphate  (cytosol)

9. purine-nucleoside:phosphate ribosyltransferase, EC 2.4.2.1
   Phosphate + Nebularine ⇌ Ribose 1-phosphate + Purine  (cytosol)

10. N-Ribosylnicotinamide:orthophosphate ribosyltransferase, EC 2.4.2.1
   Phosphate + N-Ribosylnicotinamide → H+ + Ribose 1-phosphate + Nicotinamide  (cytosol)

11. Nicotinate D-ribonucleoside:orthophosphate ribosyltransferase, EC 2.4.2.1
   Phosphate + Nicotinate D-ribonucleoside → H+ + Ribose 1-phosphate + Niacin  (cytosol)

12. Xanthosine:orthophosphate ribosyltransferase, EC 2.4.2.1
   Phosphate + Xanthosine → Ribose 1-phosphate + XAN  (cytosol)

13. Deoxyadenosine aminohydrolase, EC 3.5.4.4
   H+ + H2O + Deoxyadenosine → NH3 + Deoxyinosine  (cytosol)

Subsystem: purine deoxyribonucleosides degradation I